Phenylalanine metabolism in Campylobacter coli 59 2
Subsystem of AGORA2 Campylobacter coli 59 2, a genome-scale metabolic model of Campylobacter coli 59 2, version 2.01. It holds 11 reactions and 14 genes.

1. 3-deoxy-D-arabino-heptulosonate 7-phosphate synthetase (DDPA), EC 4.1.2.15
   D-Erythrose 4-phosphate + H2O + Phosphoenolpyruvate -> 2-Dehydro-3-deoxy-D-arabino-heptonate 7-phosphate + phosphate  (cytosol)
   Genes: unknown gene and CCO6_RS01655 and unknown gene

2. 3-dehydroquinate synthase (DHQS), EC 4.2.3.4
   2-Dehydro-3-deoxy-D-arabino-heptonate 7-phosphate -> 3-Dehydroquinate + phosphate  (cytosol)
   Genes: CCO6_RS03755 or WP_002779005.1

3. 3-dehydroquinate dehydratase, irreversible (DHQTi), EC 4.2.1.10
   3-Dehydroquinate -> 3-Dehydroshikimate + H2O  (cytosol)
   Genes: CCO6_RS01140 or aroQ

4. shikimate dehydrogenase (SHK3Dr), EC 1.1.1.25
   3-Dehydroshikimate + H+ + NADPH <-> NADP+ + Shikimate  (cytosol)
   Genes: CCO6_RS04515 or FOC43_RS05440

5. shikimate kinase (SHKK), EC 2.7.1.71
   ATP + Shikimate -> ADP + H+ + Shikimate 5-phosphate  (cytosol)
   Genes: 887283.3.933_1.peg

6. 3-phosphoshikimate 1-carboxyvinyltransferase (PSCVT), EC 2.5.1.19
   Phosphoenolpyruvate + Shikimate 5-phosphate <-> 5-O-(1-Carboxyvinyl)-3-phosphoshikimate + phosphate  (cytosol)
   Genes: 887283.3.582_6.peg

7. chorismate synthase (CHORS), EC 4.2.3.5
   5-O-(1-Carboxyvinyl)-3-phosphoshikimate -> chorismate + phosphate  (cytosol)
   Genes: 887283.3.663_9.peg

8. chorismate mutase (CHORM), EC 5.4.99.5
   chorismate -> Prephenate  (cytosol)
   Genes: 887283.3.246_10_13.peg

9. L-arogenate:2-oxoglutarate aminotransferase (LARGNAT), EC 2.6.1.57
   L-Arogenate + Oxaloacetate <-> L-aspartate + Prephenate  (cytosol)
   Genes: 887283.3.245_17_20.peg or 887283.3.245_17_20.peg or 887283.3.500_21.peg or 887283.3.551_21.peg

10. prephenate dehydratase (PPNDH), EC 4.2.1.51
   H+ + Prephenate -> CO2 + H2O + keto-phenylpyruvate  (cytosol)
   Genes: 887283.3.246_10_13.peg

11. Phenylalanine Transaminase (PHETA1), EC 2.6.1.1, 2.6.1.42, 2.6.1.5, 2.6.1.57, 2.6.1.58, 2.6.1.9
   2-Oxoglutarate + L-phenylalanine <-> L-glutamate + keto-phenylpyruvate  (cytosol)
   Genes: 887283.3.245_17_20.peg or 887283.3.245_17_20.peg or 887283.3.500_21.peg or 887283.3.551_21.peg